One subsystem of SRR9275068.asm1 (Gibbons-Lab/2021_microbiome_course_data), a genome-scale metabolic model of an organism or community that the file does not name: 3 reactions and 2 genes.
The model file names no subsystems; reactions are grouped by the subsystem or pathway that their identifiers have in BiGG, VMH, KEGG or MetaCyc, so a group may be only a fragment of its pathway.

1. Alpha-N-arabinofuranosidase
   Alpha-L-Arabinan (3 subunits) + 2 H2O → 3 L-Arabinose  (extracellular space)
   Genes: k141_37_12

2. Arabinose reductase, EC 1.1.1.2, 1.1.1.21
   L-Arabinose + H+ + NADPH → L Arabinitol + NADP+  (cytosol)
   Genes: k141_58_160

3. D-ribulokinase (D-ribulose), EC 2.7.1.16, 2.7.1.47
   ATP + D-Ribulose → ADP + H+ + D-Ribulose 5-phosphate  (cytosol)

Subsystem: Pentose and glucuronate interconversions